One subsystem of Model Exported from COBRA Toolbox (rangel10/tesis-repo), a genome-scale metabolic model of Saccharomyces cerevisiae S288C: 121 reactions and 21 genes.

reaction | equation | compartment | EC | gene rule | PMID
2 Dehydro 3 deoxy D arabino heptonate7 phohsphate mitochondrial transport via diffusion | 2-Dehydro-3-deoxy-D-arabino-heptonate 7-phosphate [cytoplasm] ⇌ 2-Dehydro-3-deoxy-D-arabino-heptonate 7-phosphate [mitochondrion] | several | - | - | -
2 Dehydropantoate mitochondrial transport | 2-Dehydropantoate [cytoplasm] ⇌ 2-Dehydropantoate [mitochondrion] | several | - | - | -
2 Methylbutanal transport  mitochondrial | 2 methylbutyraldehyde [cytoplasm] ⇌ 2 methylbutyraldehyde [mitochondrion] | several | - | - | -
2 methyl 1 butanol transport  mitochondrial | 2 methyl 1 butanol [cytoplasm] ⇌ 2 methyl 1 butanol [mitochondrion] | several | - | - | -
Acetaldehyde mitochondrial diffusion | Acetaldehyde [mitochondrion] ⇌ Acetaldehyde [cytoplasm] | several | - | - | -
S adenosyl L homocysteine reversible transport  mitochondrial | S-Adenosyl-L-homocysteine [cytoplasm] ⇌ S-Adenosyl-L-homocysteine [mitochondrion] | several | - | - | -
2 methylpropanal transport  mitochondrial | 2 methylpropanal [cytoplasm] ⇌ 2 methylpropanal [mitochondrion] | several | - | - | -
2obut transporter  mitochondrial | 2-Oxobutanoate [cytoplasm] ⇌ 2-Oxobutanoate [mitochondrion] | several | - | - | -
2 oxoadipate transport out of mitochondria via diffusion | 2 Oxoadipate [mitochondrion] → 2 Oxoadipate [cytoplasm] | several | - | - | -
2 phenylethanol reversible transport  mitochondrial | 2 phenylethanol [mitochondrion] ⇌ 2 phenylethanol [cytoplasm] | several | - | - | -
3  4 hydroxyphenyl pyruvate mitochondrial transport via proton symport | 3-(4-Hydroxyphenyl)pyruvate [cytoplasm] + H+ [cytoplasm] ⇌ 3-(4-Hydroxyphenyl)pyruvate [mitochondrion] + H+ [mitochondrion] | several | - | - | -
Alanine transport from mitochondia to cytoplasm | L-Alanine [mitochondrion] → L-Alanine [cytoplasm] | several | - | - | -
O acetylcarnintine transport into mitochondria via diffusion | O Acetylcarnitine [cytoplasm] → O Acetylcarnitine [mitochondrion] | several | - | - | -
Acetate transport  mitochondrial | Acetate [cytoplasm] ⇌ Acetate [mitochondrion] | several | - | - | -
2 Isopropylmalate transport  diffusion  mitochondrial | 3-Carboxy-3-hydroxy-4-methylpentanoate [cytoplasm] ⇌ 3-Carboxy-3-hydroxy-4-methylpentanoate [mitochondrion] | several | - | - | -
Adenine reversible transport  mitochondria | Adenine [cytoplasm] ⇌ Adenine [mitochondrion] | several | - | - | -
3 Carboxy 4 methyl 2 oxopentanoate transport  diffusion  mitochondrial | 3-Carboxy-4-methyl-2-oxopentanoate [cytoplasm] ⇌ 3-Carboxy-4-methyl-2-oxopentanoate [mitochondrion] | several | - | - | -
S Adenosyl L methionine reversible transport  mitochondrial | S-Adenosyl-L-methionine [cytoplasm] ⇌ S-Adenosyl-L-methionine [mitochondrion] | several | - | PET8 [YNL003C] | -
3 Hexaprenyl 4 5 dihydroxybenzoate transport  mitochondrial | 3 Hexaprenyl 4 5 dihydroxybenzoate [cytoplasm] ⇌ 3 Hexaprenyl 4 5 dihydroxybenzoate [mitochondrion] | several | - | - | -
ADPATP transporter  mitochondrial | ADP [cytoplasm] + ATP [mitochondrion] + H+ [cytoplasm] → ADP [mitochondrion] + ATP [cytoplasm] + H+ [mitochondrion] | several | - | AAC3 [YBR085W] or PET9 [YBL030C] or AAC1 [YMR056C] | -
Arginine mitochondrial transport via proton symport | L-Arginine [cytoplasm] + H+ [cytoplasm] ⇌ L-Arginine [mitochondrion] + H+ [mitochondrion] | several | - | - | -
Asparagine mitochondrial transport via proton transport | L-Asparagine [cytoplasm] + H+ [cytoplasm] ⇌ L-Asparagine [mitochondrion] + H+ [mitochondrion] | several | - | - | -
3 methylbutanal transport  mitochondrial | 3 Methylbutanal [cytoplasm] ⇌ 3 Methylbutanal [mitochondrion] | several | - | - | -
3 methyl 2 oxobutanoate transport  diffusion  mitochondrial | 3-Methyl-2-oxobutanoate [cytoplasm] ⇌ 3-Methyl-2-oxobutanoate [mitochondrion] | several | - | - | -
Citrate transport  mitochondrial | Citrate [cytoplasm] + Phosphoenolpyruvate [mitochondrion] ⇌ Citrate [mitochondrion] + Phosphoenolpyruvate [cytoplasm] | several | - | CTP1 [YBR291C] | -
Citrate transport  mitochondrial | Citrate [cytoplasm] + Isocitrate [mitochondrion] ⇌ Citrate [mitochondrion] + Isocitrate [cytoplasm] | several | - | CTP1 [YBR291C] | -
Citrate transport  mitochondrial | Citrate [cytoplasm] + L-Malate [mitochondrion] ⇌ Citrate [mitochondrion] + L-Malate [cytoplasm] | several | - | CTP1 [YBR291C] or unknown gene | -
Malate transport  mitochondrial | L-Malate [cytoplasm] + Phosphate [mitochondrion] ⇌ L-Malate [mitochondrion] + Phosphate [cytoplasm] | several | - | DIC1 [YLR348C] | -
3 Methyl 2 oxopentanoate transport  diffusion  mitochondrial | (S)-3-Methyl-2-oxopentanoate [cytoplasm] ⇌ (S)-3-Methyl-2-oxopentanoate [mitochondrion] | several | - | - | -
CO2 transport  diffusion   mitochondrial | CO2 [cytoplasm] ⇌ CO2 [mitochondrion] | several | - | - | -
3 Octaprenyl 4 hydroxybenzoate mitochondrial transport | 3 Hexaprenyl 4 hydroxybenzoate [cytoplasm] ⇌ 3 Hexaprenyl 4 hydroxybenzoate [mitochondrion] | several | - | - | -
CoA transporter  mitochondrial   irreversible | Coenzyme A [cytoplasm] → Coenzyme A [mitochondrion] | several | - | LEU5 [YHR002W] | -
4 aminobutanal mitochondrial transport via diffusion | 4-Aminobutanal [cytoplasm] ⇌ 4-Aminobutanal [mitochondrion] | several | - | - | -
4 aminobutanoate mitochondrial transport via diffusion | 4-Aminobutanoate [cytoplasm] ⇌ 4-Aminobutanoate [mitochondrion] | several | - | - | -
Carnithine acetylcarnithine carrier  mitochondrial | O Acetylcarnitine [cytoplasm] + L-Carnitine [mitochondrion] → O Acetylcarnitine [mitochondrion] + L-Carnitine [cytoplasm] | several | - | CRC1 [YOR100C] | -
L carnitine transport out of mitochondria via diffusion | L-Carnitine [mitochondrion] → L-Carnitine [cytoplasm] | several | - | - | -
4 Aminobenzoate mitochondrial transport via diffusion | 4-Aminobenzoate [cytoplasm] ⇌ 4-Aminobenzoate [mitochondrion] | several | - | - | -
4 hydroxy 2 oxoglutarate mitochondrial transport via diffusion | 4 Hydroxy 2 oxoglutarate [cytoplasm] ⇌ 4 Hydroxy 2 oxoglutarate [mitochondrion] | several | - | - | -
CTPCMP antiport | CMP [mitochondrion] + CTP [cytoplasm] + 2 H+ [cytoplasm] → CMP [cytoplasm] + CTP [mitochondrion] + 2 H+ [mitochondrion] | several | - | RIM2 [YBR192W] | -
Dihydroxyacetone phosphate transport  mitochondrial | Dihydroxyacetone phosphate [mitochondrion] → Dihydroxyacetone phosphate [cytoplasm] | several | - | - | -
Dihydrofolate reversible mitochondrial transport | 7,8-Dihydrofolate [cytoplasm] ⇌ 7,8-Dihydrofolate [mitochondrion] | several | - | - | -
Dhnpt mitochondrial transport | Dihydroneopterin [cytoplasm] ⇌ Dihydroneopterin [mitochondrion] | several | 5.1.99. | - | -
Dihydropteroate mitochondrial transport via diffusion | Dihydropteroate [cytoplasm] ⇌ Dihydropteroate [mitochondrion] | several | - | - | -
4 Hydroxybenzoate mitochondrial transport | 4-Hydroxybenzoate [cytoplasm] ⇌ 4-Hydroxybenzoate [mitochondrion] | several | - | - | -
Trans 4 hydroxy L proline mitochondrial transport via diffusion | Trans 4 Hydroxy L proline [cytoplasm] ⇌ Trans 4 Hydroxy L proline [mitochondrion] | several | - | - | -
D lactate transport  mitochondrial | H+ [cytoplasm] + D-Lactate [cytoplasm] ⇌ H+ [mitochondrion] + D-Lactate [mitochondrion] | several | - | - | -
D lactatepyruvate antiport  mitochondrial | D-Lactate [cytoplasm] + Pyruvate [mitochondrion] ⇌ D-Lactate [mitochondrion] + Pyruvate [cytoplasm] | several | - | - | -
Pyruvate mitochondrial transport via proton symport | H+ [cytoplasm] + Pyruvate [cytoplasm] ⇌ H+ [mitochondrion] + Pyruvate [mitochondrion] | several | - | - | -
L erythro 4 hydroxyglutamate mitochondrial transport via diffusion | L erythro 4 Hydroxyglutamate [cytoplasm] ⇌ L erythro 4 Hydroxyglutamate [mitochondrion] | several | - | - | -
D erythrose 4 phosphate mtiochondrial transport via diffusion | D-Erythrose 4-phosphate [cytoplasm] ⇌ D-Erythrose 4-phosphate [mitochondrion] | several | - | - | -
Ethanol transport to mitochondria  diffusion | Ethanol [cytoplasm] ⇌ Ethanol [mitochondrion] | several | - | - | -
5 Aminolevulinate mitochondrial transport | 5-Amino-4-oxopentanoate [cytoplasm] ⇌ 5-Amino-4-oxopentanoate [mitochondrion] | several | - | - | -
Fatty acyl ACP mitochondrial transport | Dodecanoyl-ACP (n-C12:0ACP) [mitochondrion] → Dodecanoyl-ACP (n-C12:0ACP) [cytoplasm] | several | - | - | -
Fatty acyl ACP mitochondrial transport | Myristoyl-ACP (n-C14:0ACP) [mitochondrion] → Myristoyl-ACP (n-C14:0ACP) [cytoplasm] | several | - | - | -
Fatty acyl ACP mitochondrial transport | Cis-tetradec-7-enoyl-[acyl-carrier protein] (n-C14:1) [mitochondrion] → Cis-tetradec-7-enoyl-[acyl-carrier protein] (n-C14:1) [cytoplasm] | several | - | - | -
FADFMN antiport | Flavin adenine dinucleotide oxidized [cytoplasm] + FMN [mitochondrion] → Flavin adenine dinucleotide oxidized [mitochondrion] + FMN [cytoplasm] | several | - | FLX1 [YIL134W] | -
Fatty acyl ACP mitochondrial transport | Palmitoyl-ACP (n-C16:0ACP) [mitochondrion] → Palmitoyl-ACP (n-C16:0ACP) [cytoplasm] | several | - | - | -
Fatty acyl ACP mitochondrial transport | Cis-hexadec-9-enoyl-[acyl-carrier protein] (n-C16:1) [mitochondrion] → Cis-hexadec-9-enoyl-[acyl-carrier protein] (n-C16:1) [cytoplasm] | several | - | - | -
Fatty acyl ACP mitochondrial transport | Octadecanoyl-ACP (n-C18:0ACP) [mitochondrion] → Octadecanoyl-ACP (n-C18:0ACP) [cytoplasm] | several | - | - | -
Fatty acyl ACP mitochondrial transport | Cis-octadec-11-enoyl-[acyl-carrier protein] (n-C18:1) [mitochondrion] → Cis-octadec-11-enoyl-[acyl-carrier protein] (n-C18:1) [cytoplasm] | several | - | - | -
Fatty acyl ACP mitochondrial transport | Octadecynoyl ACP n C182ACP [mitochondrion] → Octadecynoyl ACP n C182ACP [cytoplasm] | several | - | - | -
L glutamate transport into mitochondria via hydroxide ion antiport | L-Glutamate [cytoplasm] + Hydroxide ion [mitochondrion] → L-Glutamate [mitochondrion] + Hydroxide ion [cytoplasm] | several | - | - | -
Phosphate transport via hydroxide ion symport  mitochondrial | Hydroxide ion [mitochondrion] + Phosphate [cytoplasm] ⇌ Hydroxide ion [cytoplasm] + Phosphate [mitochondrion] | several | - | PIC2 [YER053C] | -
Glutamate transport  uniporter   mitochondrial | L-Glutamate [cytoplasm] → L-Glutamate [mitochondrion] | several | - | AGC1 [YPR021C] | -
Glycerol 3 phosphate shuttle | Glycerol 3-phosphate [cytoplasm] → Glycerol 3-phosphate [mitochondrion] | several | - | - | -
Glycoaldehyde mitochondrial transport | Glycolaldehyde [cytoplasm] ⇌ Glycolaldehyde [mitochondrion] | several | - | - | -
Glycine mitochondrial transport via proton symport | H+ [cytoplasm] + Glycine [cytoplasm] ⇌ Glycine [mitochondrion] + H+ [mitochondrion] | several | - | - | -
Guanosine mitochondrial transport via proton symport | Guanosine [cytoplasm] + H+ [cytoplasm] ⇌ Guanosine [mitochondrion] + H+ [mitochondrion] | several | - | - | -
GTPGDP translocase  mitochondrial  electroneutral | GDP [mitochondrion] + GTP [cytoplasm] + H+ [cytoplasm] → GDP [cytoplasm] + GTP [mitochondrion] + H+ [mitochondrion] | several | - | GGC1 [YDL198C] | -
Guanine mitochondrial transport via diffusion | Guanine [cytoplasm] ⇌ Guanine [mitochondrion] | several | - | - | -
H2O transport  mitochondrial | H2O [cytoplasm] ⇌ H2O [mitochondrion] | several | - | - | -
All trans hexaprenyl diphosphate transport  mitochondrial | All trans Hexaprenyl diphosphate [cytoplasm] ⇌ All trans Hexaprenyl diphosphate [mitochondrion] | several | - | - | -
Isoleucine transport from mitochondria to cytosol | L-Isoleucine [mitochondrion] → L-Isoleucine [cytoplasm] | several | - | - | -
Indole 3 acetate mitochondrial transport via diffusion | Indole 3 acetate [cytoplasm] ⇌ Indole 3 acetate [mitochondrion] | several | - | - | -
Tryptophol transport  mitochondrial | Indole 3 ethanol [cytoplasm] ⇌ Indole 3 ethanol [mitochondrion] | several | - | - | -
Histidine mitochondrial transport via proton symport | H+ [mitochondrion] + L-Histidine [mitochondrion] ⇌ H+ [cytoplasm] + L-Histidine [cytoplasm] | several | - | - | -
Hydroxymethylglutaryl CoA reversible mitochondrial transport | Hydroxymethylglutaryl CoA [cytoplasm] ⇌ Hydroxymethylglutaryl CoA [mitochondrion] | several | - | - | -
Isopentenyl diphosphate transport  mitochondrial | Isopentenyl diphosphate [cytoplasm] ⇌ Isopentenyl diphosphate [mitochondrion] | several | - | - | -
Isoamyl alcohol transport  mitochondrial | Isoamyl alcohol [cytoplasm] ⇌ Isoamyl alcohol [mitochondrion] | several | - | - | -
Isobutyl alcohol transport  mitochondrial | Isobutyl alcohol [cytoplasm] ⇌ Isobutyl alcohol [mitochondrion] | several | - | - | -
Indole 3 acetaldehyde mitochondrial transport via diffusion | Indole 3 acetaldehyde [cytoplasm] ⇌ Indole 3 acetaldehyde [mitochondrion] | several | - | - | -
Formate mitochondrial transport | Formate [mitochondrion] → Formate [cytoplasm] | several | - | - | -
Farnesyl diphosphate transport  mitochondrial | Farnesyl diphosphate [cytoplasm] ⇌ Farnesyl diphosphate [mitochondrion] | several | - | - | -
Lysine mitochondrial transport via proton symport | H+ [cytoplasm] + L-Lysine [cytoplasm] ⇌ H+ [mitochondrion] + L-Lysine [mitochondrion] | several | - | - | -
L lactate transport  mitochondrial | H+ [cytoplasm] + L-Lactate [cytoplasm] ⇌ H+ [mitochondrion] + L-Lactate [mitochondrion] | several | - | - | -
Methionine mitochondrial transport via proton symport | H+ [mitochondrion] + L-Methionine [mitochondrion] ⇌ H+ [cytoplasm] + L-Methionine [cytoplasm] | several | - | - | -
NH3 mitochondrial transport | Ammonium [cytoplasm] ⇌ Ammonium [mitochondrion] | several | - | - | -
NMN mitochondrial transport via proton symport | H+ [cytoplasm] + NMN [cytoplasm] ⇌ H+ [mitochondrion] + NMN [mitochondrion] | several | - | - | -
O2 transport  diffusion | O2 [cytoplasm] ⇌ O2 [mitochondrion] | several | - | - | -
Phosphatidylethanolamine mitochondrial transport  yeast specific | Phosphatidylethanolamine yeast specific [cytoplasm] ⇌ Phosphatidylethanolamine yeast specific [mitochondrion] | several | - | - | -
Oxaloacetate transport  mitochondrial | H+ [cytoplasm] + Oxaloacetate [cytoplasm] ⇌ H+ [mitochondrion] + Oxaloacetate [mitochondrion] | several | - | OAC1 [YKL120W] | -
Ornithine mitochondrial transport via proton antiport | H+ [cytoplasm] + Ornithine [mitochondrion] ⇌ H+ [mitochondrion] + Ornithine [cytoplasm] | several | - | ORT1 [YOR130C] | -
Phenylalanine mitochondrial transport via proton symport | H+ [mitochondrion] + L-Phenylalanine [mitochondrion] ⇌ H+ [cytoplasm] + L-Phenylalanine [cytoplasm] | several | - | - | -
2 oxodicarboylate transporter  mitochondrial | 2-Oxoglutarate [mitochondrion] + Oxaloglutarate [cytoplasm] ⇌ 2-Oxoglutarate [cytoplasm] + Oxaloglutarate [mitochondrion] | several | - | ODC1 [YPL134C] or ODC2 [YOR222W] | -
Phenylacetaldehyde transport  mitochondrial | Phenylacetaldehyde [cytoplasm] ⇌ Phenylacetaldehyde [mitochondrion] | several | - | - | -
Panthetheine 4  phosphate reversible mitochondrial transport | Pantetheine 4'-phosphate [cytoplasm] ⇌ Pantetheine 4'-phosphate [mitochondrion] | several | - | - | -
Phosphate transporter  mitochondrial | H+ [cytoplasm] + Phosphate [cytoplasm] ⇌ H+ [mitochondrion] + Phosphate [mitochondrion] | several | - | MIR1 [YJR077C] | -
Pantothenate mitochondrial transport | (R)-Pantoate [cytoplasm] ⇌ (R)-Pantoate [mitochondrion] | several | - | - | -
Adenosine 3  5  bisphosphate mitochondrial transport | Adenosine 3',5'-bisphosphate [cytoplasm] ⇌ Adenosine 3',5'-bisphosphate [mitochondrion] | several | - | - | -
Phosphatidate reversible transport  mitochondrial  yeast specific | Phosphatidate yeast specific [cytoplasm] ⇌ Phosphatidate yeast specific [mitochondrion] | several | - | - | -
Protoporphyrinogen IX mitochondrial transport | Protoporphyrinogen IX [cytoplasm] ⇌ Protoporphyrinogen IX [mitochondrion] | several | - | - | -
All trans Pentaprenyl diphosphate transport  mitochondrial | All trans Pentaprenyl diphosphate [cytoplasm] ⇌ All trans Pentaprenyl diphosphate [mitochondrion] | several | - | - | -
Quinolinate reversible mitochondrial transport | Quinolinate [cytoplasm] ⇌ Quinolinate [mitochondrion] | several | - | - | -
Riboflavin reversible mitochondrial transport | Riboflavin [cytoplasm] ⇌ Riboflavin [mitochondrion] | several | - | - | -
L proline transport  mitochondrial | L-Proline [cytoplasm] ⇌ L-Proline [mitochondrion] | several | - | - | -
Serine mitochondrial transport via proton symport | H+ [cytoplasm] + L-Serine [cytoplasm] ⇌ H+ [mitochondrion] + L-Serine [mitochondrion] | several | - | - | -
PRPP reversible transport  mitochondrial | 5-Phospho-alpha-D-ribose 1-diphosphate [cytoplasm] ⇌ 5-Phospho-alpha-D-ribose 1-diphosphate [mitochondrion] | several | - | - | -
Thiamine diphosphate transport  mitochondria | Thiamine diphosphate [cytoplasm] → Thiamine diphosphate [mitochondrion] | several | - | TPC1 [YGR096W] | -
Threonine mitochondrial transport via proton symport | H+ [cytoplasm] + L-Threonine [cytoplasm] ⇌ H+ [mitochondrion] + L-Threonine [mitochondrion] | several | - | - | -
UTPUMP antiport | 2 H+ [cytoplasm] + UMP [mitochondrion] + UTP [cytoplasm] → 2 H+ [mitochondrion] + UMP [cytoplasm] + UTP [mitochondrion] | several | - | RIM2 [YBR192W] | -
Valine reversible mitochondrial transport via proton symport | H+ [cytoplasm] + L-Valine [cytoplasm] ⇌ H+ [mitochondrion] + L-Valine [mitochondrion] | several | - | - | -
Tryptophan mitochondrial transport via proton symport | H+ [cytoplasm] + L-Tryptophan [cytoplasm] ⇌ H+ [mitochondrion] + L-Tryptophan [mitochondrion] | several | - | - | -
Tyrosine mitochondrial transport via proton symport | H+ [cytoplasm] + L-Tyrosine [cytoplasm] ⇌ H+ [mitochondrion] + L-Tyrosine [mitochondrion] | several | - | - | -
Phosphatidylserine mitochondrial  transport  yeast specific | Phosphatidylserine yeast specific [cytoplasm] ⇌ Phosphatidylserine yeast specific [mitochondrion] | several | - | - | -
Aspartate glutamate transporter | L-Aspartate [mitochondrion] + L-Glutamate [cytoplasm] → L-Aspartate [cytoplasm] + L-Glutamate [mitochondrion] | several | - | AGC1 [YPR021C] | -
Aspartate mitochondrial transport via proton symport | L-Aspartate [cytoplasm] + H+ [cytoplasm] ⇌ L-Aspartate [mitochondrion] + H+ [mitochondrion] | several | - | - | -
Iron  II  uptake  mitochondrial | Fe2+ [cytoplasm] → Fe2+ [mitochondrion] | several | - | - | -
Iron  II  transport | Fe2+ [mitochondrion] → Fe2+ [cytoplasm] | several | - | - | -
Fumarate reductase  cytosolicmitochondrial | Flavin adenine dinucleotide reduced [mitochondrion] + Fumarate [cytoplasm] → Flavin adenine dinucleotide oxidized [mitochondrion] + Succinate [cytoplasm] | several | 1.3.5.1, 1.3.99.1 | FRD1 [YEL047C] | -
Succinate transport  mitochondrial | Succinate [cytoplasm] + Phosphate [mitochondrion] → Succinate [mitochondrion] + Phosphate [cytoplasm] | several | - | DIC1 [YLR348C] | -
Succinate fumarate transport  mitochondrial | Fumarate [mitochondrion] + Succinate [cytoplasm] → Fumarate [cytoplasm] + Succinate [mitochondrion] | several | - | SFC1 [YJR095W] or DIC1 [YLR348C] | -

Subsystem: Transport, Mitochondrial